Glycerophospholipid metabolism - Enterococcus faecalis OG1RF
KEGG pathway efi00564
Organism: Enterococcus faecalis OG1RF (Prokaryotes > Bacteria > Bacilli > Enterococcus)
Projected from a reference pathway through KEGG orthologs, so not all of it need apply to this organism.
Class: Metabolism > Lipid metabolism

## Reactions
Phosphatidate => CDP-diacylglycerol. CTP + Phosphatidate <=> Diphosphate + CDP-diacylglycerol (R01799, EC 2.7.7.41). Catalysed by phosphatidate cytidylyltransferase: cdsA (OG1RF_11914).
1,2-Diacyl-sn-glycerol => Phosphatidate. ATP + 1,2-Diacyl-sn-glycerol <=> ADP + Phosphatidate (R02240, EC 2.7.1.107). Catalysed by diacylglycerol kinase (ATP): yegS (OG1RF_10464).
sn-Glycero-3-phosphocholine => sn-Glycerol 3-phosphate + Choline. sn-Glycero-3-phosphocholine + H2O <=> Choline + sn-Glycerol 3-phosphate (R01030, EC 3.1.4.46). Catalysed by glycerophosphoryl diester phosphodiesterase: OG1RF_10511, OG1RF_11570, glpQ (OG1RF_11705).
sn-Glycerol 3-phosphate <=> Glycerone phosphate. sn-Glycerol 3-phosphate + NAD+ <=> Glycerone phosphate + NADH + H+ (R00842, EC 1.1.1.94). Catalysed by glycerol-3-phosphate dehydrogenase (NAD(P)+): gpsA (OG1RF_11458).
1-Acyl-sn-glycerol 3-phosphate => Phosphatidate. Phosphatidate + CoA <=> 1-Acyl-sn-glycerol 3-phosphate + Acyl-CoA (R02241, EC 2.3.1.51). Catalysed by 1-acyl-sn-glycerol-3-phosphate acyltransferase: OG1RF_12060.
sn-Glycerol 3-phosphate <=> Glycerone phosphate. sn-Glycerol 3-phosphate + NADP+ <=> Glycerone phosphate + NADPH + H+ (R00844, EC 1.1.1.94). Catalysed by glycerol-3-phosphate dehydrogenase (NAD(P)+): gpsA.
sn-Glycerol 3-phosphate <=> Glycerone phosphate. sn-Glycerol 3-phosphate + Oxygen <=> Glycerone phosphate + Hydrogen peroxide (R00846, EC 1.1.3.21). Catalysed by alpha-glycerophosphate oxidase: glpO (OG1RF_11591).
sn-Glycerol 3-phosphate => CDP-glycerol. CTP + sn-Glycerol 3-phosphate <=> Diphosphate + CDP-glycerol (R00856, EC 2.7.7.39). Catalysed by glycerol-3-phosphate cytidylyltransferase: tagD (OG1RF_11712).
sn-Glycerol 3-phosphate => 1-Acyl-sn-glycerol 3-phosphate. Acyl phosphate + sn-Glycerol 3-phosphate <=> 1-Acyl-sn-glycerol 3-phosphate + Orthophosphate (R12241, EC 2.3.1.275). Catalysed by acyl phosphate:glycerol-3-phosphate acyltransferase: plsY (OG1RF_11355).
Ethanolamine <=> Acetaldehyde. Ethanolamine <=> Acetaldehyde + Ammonia (R00749, EC 4.3.1.7). Catalysed by ethanolamine ammonia-lyase large subunit: eutB (OG1RF_11344); ethanolamine ammonia-lyase small subunit: eutC (OG1RF_11343); ethanolamine utilization protein EutA: eutA (OG1RF_11345).
sn-Glycero-3-phosphoethanolamine => Ethanolamine + sn-Glycerol 3-phosphate. sn-Glycero-3-phosphoethanolamine + H2O <=> Ethanolamine + sn-Glycerol 3-phosphate (R01470, EC 3.1.4.46). Catalysed by glycerophosphoryl diester phosphodiesterase: OG1RF_10511, OG1RF_11570, glpQ.
CDP-diacylglycerol => Phosphatidylglycerophosphate. CDP-diacylglycerol + sn-Glycerol 3-phosphate <=> CMP + Phosphatidylglycerophosphate (R01801, EC 2.7.8.5). Catalysed by CDP-diacylglycerol---glycerol-3-phosphate 3-phosphatidyltransferase: pgsA (OG1RF_12410).
Phosphatidylglycerophosphate => Phosphatidylglycerol. Phosphatidylglycerophosphate + H2O <=> Phosphatidylglycerol + Orthophosphate (R02029, EC 3.1.3.27). Catalysed by phosphatidylglycerophosphatase: yqeG (OG1RF_12177).
Phosphatidylglycerol => Cardiolipin. 2 Phosphatidylglycerol <=> Cardiolipin + Glycerol (R07390, EC 2.7.8.-). Catalysed by cardiolipin synthase A/B: cls (OG1RF_10364), cls2 (OG1RF_11324).
